451.12 (emmamglass/PATHGENN): Metabolism of xenobiotics by cytochrome P450
Organism: Legionella micdadei
20 reactions and 14 genes.
The model file names no subsystems; reactions are grouped by the subsystem or pathway that their identifiers have in BiGG, VMH, KEGG or MetaCyc, so a group may be only a fragment of its pathway.
The model names genes by KEGG entries, such as calo:Cal7507_4477. These are probably homologs, not this organism's own genes.

1. glutathione-S-transferase (rxn16246_c), EC 2.5.1.18
   GSH + 2,3-Epoxyaflatoxin B1 ⇌ Aflatoxin B1exo-8,9-epoxide-GSH  (cytosol)
   Genes: calo:Cal7507_4477 or samy:DB32_006865 or hoh:Hoch_1299 or tmc:LMI_1196 or app:CAP2UW1_3233 or hsi:BOX17_13615 or mrm:A7982_02346

2. 1,1-Dichloroethylene-Epoxide:Glutathione S-(Chloroepoxyethyl)Transferase [2-(S-Glutathionyl)Acetyl-Chloride-Forming] (rxn04895_c), EC 2.5.1.18
   2,2-Dichlorooxirane + GSH ⇌ 2-(S-Glutathionyl)acetyl chloride + Cl- + H+  (cytosol)
   Genes: calo:Cal7507_4477 or samy:DB32_006865 or hoh:Hoch_1299 or tmc:LMI_1196 or app:CAP2UW1_3233 or hsi:BOX17_13615 or mrm:A7982_02346

3. Trichloroethene:Glutathione S-(1,2-Dichlorovinyl)Transferase (rxn04903_c), EC 2.5.1.18
   TCE + GSH ⇌ DCVG + H+ + Cl-  (cytosol)
   Genes: calo:Cal7507_4477 or samy:DB32_006865 or hoh:Hoch_1299 or tmc:LMI_1196 or app:CAP2UW1_3233 or hsi:BOX17_13615 or mrm:A7982_02346

4. 2-(S-Glutathionyl)Acetyl-Chloride:Glutathione 2-(S-Glutathionyl)Acetyltransferase (rxn07181_c), EC 2.5.1.18
   GSH + 2-(S-Glutathionyl)acetyl chloride ⇌ 2-(S-Glutathionyl)acetyl glutathione + H+ + Cl-  (cytosol)
   Genes: calo:Cal7507_4477 or samy:DB32_006865 or hoh:Hoch_1299 or tmc:LMI_1196 or app:CAP2UW1_3233 or hsi:BOX17_13615 or mrm:A7982_02346

5. Chloroacetyl-Chloride:Glutathione S-Chloroacetyltransferase (rxn04896_c), EC 2.5.1.18
   Chloroacetyl chloride + GSH ⇌ S-(2-Chloroacetyl)glutathione + H+ + Cl-  (cytosol)
   Genes: calo:Cal7507_4477 or samy:DB32_006865 or hoh:Hoch_1299 or tmc:LMI_1196 or app:CAP2UW1_3233 or hsi:BOX17_13615 or mrm:A7982_02346

6. 1-Nitro-5-Hydroxy-6-Glutathionyl-5,6-Dihydronaphthalene Glutathione-Lyase (Epoxide-Forming) (rxn04832_c), EC 2.5.1.18
   1-Nitronaphthalene-5,6-oxide + GSH ⇌ 1-Nitro-5-hydroxy-6-glutathionyl-5,6-dihydronaphthalene  (cytosol)
   Genes: calo:Cal7507_4477 or samy:DB32_006865 or hoh:Hoch_1299 or tmc:LMI_1196 or app:CAP2UW1_3233 or hsi:BOX17_13615 or mrm:A7982_02346

7. 1-Nitro-7-Hydroxy-8-Glutathionyl-7,8-Dihydronaphthalene Glutathione-Lyase (Epoxide-Forming) (rxn04830_c), EC 2.5.1.18
   1-Nitronaphthalene-7,8-oxide + GSH ⇌ 1-Nitro-7-hydroxy-8-glutathionyl-7,8-dihydronaphthalene  (cytosol)
   Genes: calo:Cal7507_4477 or samy:DB32_006865 or hoh:Hoch_1299 or tmc:LMI_1196 or app:CAP2UW1_3233 or hsi:BOX17_13615 or mrm:A7982_02346

8. 2,3-Dihydro-2-S-Glutathionyl-3-Hydroxy Bromobenzene Glutathione-Lyase (Epoxide-Forming) (rxn04873_c), EC 2.5.1.18
   Bromobenzene-2,3-oxide + GSH ⇌ 2,3-Dihydro-2-S-glutathionyl-3-hydroxy bromobenzene  (cytosol)
   Genes: calo:Cal7507_4477 or samy:DB32_006865 or hoh:Hoch_1299 or tmc:LMI_1196 or app:CAP2UW1_3233 or hsi:BOX17_13615 or mrm:A7982_02346

9. 7,8-dihydro-7-hydroxy-8-S-glutathionyl-benzo[a]pyrene hydrolase (rxn15652_c), EC 2.5.1.18
   Benzo[a]pyrene-cis-7,8-dihydrodiol + GSH ⇌ 7,8-Dihydro-7-hydroxy-8-S-glutathionyl-benzo[a]pyrene + H2O  (cytosol)
   Genes: calo:Cal7507_4477 or samy:DB32_006865 or hoh:Hoch_1299 or tmc:LMI_1196 or app:CAP2UW1_3233 or hsi:BOX17_13615 or mrm:A7982_02346

10. (1S)-Hydroxy-(2S)-Glutathionyl-1,2-Dihydronaphthalene Glutathione-Lyase (Epoxide-Forming) (rxn04811_c), EC 2.5.1.18
   (1S,2R)-Naphthalene epoxide + GSH ⇌ (1S)-Hydroxy-(2S)-glutathionyl-1,2-dihydronaphthalene  (cytosol)
   Genes: calo:Cal7507_4477 or samy:DB32_006865 or hoh:Hoch_1299 or tmc:LMI_1196 or app:CAP2UW1_3233 or hsi:BOX17_13615 or mrm:A7982_02346

11. S-(2,2-Dichloro-1-Hydroxy)Ethyl-Glutathione 2,2-Dichloroacetaldehyde-Lyase (Glutathione-Forming) (rxn04894_c), EC 2.5.1.18
   2,2-Dichloroacetaldehyde + GSH ⇌ S-(2,2-Dichloro-1-hydroxy)ethyl glutathione  (cytosol)
   Genes: calo:Cal7507_4477 or samy:DB32_006865 or hoh:Hoch_1299 or tmc:LMI_1196 or app:CAP2UW1_3233 or hsi:BOX17_13615 or mrm:A7982_02346

12. 4,5-Dihydro-4-Hydroxy-5-S-Glutathionyl-Benzo[A]Pyrene Glutathione-Lyase (Epoxide-Forming) (rxn04886_c), EC 2.5.1.18
   Benzo[a]pyrene-4,5-oxide + GSH ⇌ 4,5-Dihydro-4-hydroxy-5-S-glutathionyl-benzo[a]pyrene  (cytosol)
   Genes: calo:Cal7507_4477 or samy:DB32_006865 or hoh:Hoch_1299 or tmc:LMI_1196 or app:CAP2UW1_3233 or hsi:BOX17_13615 or mrm:A7982_02346

13. 2-Bromoacetaldehyde:Glutathione S-(Formylmethyl)Transferase (rxn31883_c), EC 2.5.1.18
   2-Bromoacetaldehyde + GSH ⇌ HBr + S-(Formylmethyl)glutathione + H+  (cytosol)
   Genes: calo:Cal7507_4477 or samy:DB32_006865 or hoh:Hoch_1299 or tmc:LMI_1196 or app:CAP2UW1_3233 or hsi:BOX17_13615 or mrm:A7982_02346

14. 1,2-Dibromoethane:Glutathione Ethylenetransferase (rxn32152_c), EC 2.5.1.18
   1,2-Dibromoethane + GSH ⇌ Glutathione episulfonium ion + H+ + 2 HBr  (cytosol)
   Genes: calo:Cal7507_4477 or samy:DB32_006865 or hoh:Hoch_1299 or tmc:LMI_1196 or app:CAP2UW1_3233 or hsi:BOX17_13615 or mrm:A7982_02346

15. (1R)-Glutathionyl-(2R)-Hydroxy-1,2-Dihydronaphthalene Glutathione-Lyase (Epoxide-Forming) (rxn04810_c), EC 2.5.1.18
   GSH + (1S,2R)-Naphthalene epoxide ⇌ (1R)-Glutathionyl-(2R)-hydroxy-1,2-dihydronaphthalene  (cytosol)
   Genes: calo:Cal7507_4477 or samy:DB32_006865 or hoh:Hoch_1299 or tmc:LMI_1196 or app:CAP2UW1_3233 or hsi:BOX17_13615 or mrm:A7982_02346

16. 3,4-Dihydro-3-Hydroxy-4-S-Glutathionyl Bromobenzene Glutathione-Lyase (Epoxide-Forming) (rxn04872_c), EC 2.5.1.18
   Bromobenzene-3,4-oxide + GSH ⇌ 3,4-Dihydro-3-hydroxy-4-S-glutathionyl bromobenzene  (cytosol)
   Genes: calo:Cal7507_4477 or samy:DB32_006865 or hoh:Hoch_1299 or tmc:LMI_1196 or app:CAP2UW1_3233 or hsi:BOX17_13615 or mrm:A7982_02346

17. 1-Nitro-5-Glutathionyl-6-Hydroxy-5,6-Dihydronaphthalene Glutathione-Lyase (Epoxide-Forming) (rxn04833_c), EC 2.5.1.18
   GSH + 1-Nitronaphthalene-5,6-oxide ⇌ 1-Nitro-5-glutathionyl-6-hydroxy-5,6-dihydronaphthalene  (cytosol)
   Genes: calo:Cal7507_4477 or samy:DB32_006865 or hoh:Hoch_1299 or tmc:LMI_1196 or app:CAP2UW1_3233 or hsi:BOX17_13615 or mrm:A7982_02346

18. (1R)-Hydroxy-(2R)-Glutathionyl-1,2-Dihydronaphthalene Glutathione-Lyase (Epoxide-Forming) (rxn04809_c), EC 2.5.1.18
   (1R,2S)-Naphthalene epoxide + GSH ⇌ (1R)-Hydroxy-(2R)-glutathionyl-1,2-dihydronaphthalene  (cytosol)
   Genes: calo:Cal7507_4477 or samy:DB32_006865 or hoh:Hoch_1299 or tmc:LMI_1196 or app:CAP2UW1_3233 or hsi:BOX17_13615 or mrm:A7982_02346

19. 1-Nitro-7-Glutathionyl-8-Hydroxy-7,8-Dihydronaphthalene Glutathione-Lyase (Epoxide-Forming) (rxn04831_c), EC 2.5.1.18
   GSH + 1-Nitronaphthalene-7,8-oxide ⇌ 1-Nitro-7-glutathionyl-8-hydroxy-7,8-dihydronaphthalene  (cytosol)
   Genes: calo:Cal7507_4477 or samy:DB32_006865 or hoh:Hoch_1299 or tmc:LMI_1196 or app:CAP2UW1_3233 or hsi:BOX17_13615 or mrm:A7982_02346

20. Trichloroethanol:NAD+ oxidoreductase (rxn32682_c), EC 1.1.1.1
   Chloral hydrate + NADH + H+ ⇌ Trichloroethanol + H2O + NAD  (cytosol)
   Genes: gmc:GY4MC1_3092 or reh:H16_B1699 or lil:LA_0325 or tmc:LMI_1192 or sca:SCA_2269 or hya:HY04AAS1_1631 or tmc:LMI_2558

Genes: calo:Cal7507_4477, samy:DB32_006865, hoh:Hoch_1299, tmc:LMI_1196, app:CAP2UW1_3233, hsi:BOX17_13615, mrm:A7982_02346, gmc:GY4MC1_3092, reh:H16_B1699, lil:LA_0325, tmc:LMI_1192, sca:SCA_2269, hya:HY04AAS1_1631, tmc:LMI_2558